Pathway: Sulfur relay system - Pseudomonas sp. VLB120
KEGG pathway psv04122
Organism: Pseudomonas sp. VLB120 (Prokaryotes > Bacteria > other Gammaproteobacteria > Pseudomonas)
Derived from the reference map by orthology, which does not show that the pathway is active here.
Only part of this genome's gene assignments is listed here.
Class: Genetic Information Processing > Folding, sorting and degradation

[Interactions and regulation (reference wiring, genes placed by orthology)]
Key: -> activation, -| inhibition, => induced expression, =| repressed expression, --- binding, -+- dissociation, ..> indirect effect, -/- lost interaction, ... state change.
PVLB_10065 [iscS]/PVLB_20725 [iscS] -> PVLB_01480 [TST]/PVLB_02660 [TST]
PVLB_10065 [iscS]/PVLB_20725 [iscS] -> PVLB_21405 [moeB]
PVLB_14895 [tusE] -> mnmA (binding/association)
PVLB_10065 [iscS]/PVLB_20725 [iscS] -> PVLB_01940 [thiI]

[Genes]
mnmA (PVLB_14985): tRNA-specific 2-thiouridylase MnmA [K00566; EC 2.8.1.13]
PVLB_01480: rhodanese domain-containing protein [K01011; EC 2.8.1.1, 2.8.1.2]
PVLB_02660: rhodanese domain-containing protein [K01011; EC 2.8.1.1, 2.8.1.2]
PVLB_01940: tRNA s(4)U8 sulfurtransferase [K03151; EC 2.8.1.4]
PVLB_04295: molybdopterin converting factor subunit 2 [K03635; EC 2.8.1.12]
moaC (PVLB_04285): molybdenum cofactor biosynthesis protein MoaC [K03637; EC 4.6.1.17]
PVLB_07820: molybdopterin biosynthesis protein B [K03638; EC 2.7.7.75]
PVLB_18480: molybdopterin biosynthesis protein B [K03638; EC 2.7.7.75]
PVLB_07230: molybdenum cofactor synthesis domain-containing protein [K03639; EC 4.1.99.22]
moaA (PVLB_18470): molybdenum cofactor biosynthesis protein A [K03639; EC 4.1.99.22]
PVLB_10065: class V aminotransferase [K04487; EC 2.8.1.7]
PVLB_20725: cysteine desulfurase [K04487; EC 2.8.1.7]
PVLB_14890: hypothetical protein [K07237]
PVLB_14895: hypothetical protein [K11179; EC 2.8.1.-]
PVLB_21405: molybdopterin biosynthesis protein MoeB [K21029; EC 2.7.7.80]
